One subsystem of iS_1188 (pascalaldo/bigg_models_data), a genome-scale metabolic model of an organism or community that the file does not name: 117 reactions and 76 genes.

1. silver transport out via proton antiport
   silver [cytosol] + H+ [extracellular space] → silver [extracellular space] + H+ [cytosol]
   Genes: S0481 and S0482 and cusB and S0490

2. aerobactin reductase
   2 Aerobactin + FADH2 → 2 H+ + FAD + 2 aerobactin minus Fe3 + 2 Fe2+  (cytosol)

3. aerobactin secretion (to periplasm)
   H+ [periplasm] + aerobactin minus Fe3 [cytosol] → aerobactin minus Fe3 [periplasm] + H+ [cytosol]

4. iron (Fe+2) transport out via proton antiport (periplasm)
   H+ [periplasm] + Fe2+ [cytosol] → Fe2+ [periplasm] + H+ [cytosol]
   Genes: S3754

5. iron (II) transport via ABC system (periplasm)
   Fe2+ [periplasm] + H2O [cytosol] + ATP [cytosol] → ADP [cytosol] + H+ [cytosol] + Phosphate [cytosol] + Fe2+ [cytosol]
   Genes: S4335

6. iron (II) transport in via proton symport (periplasm)
   Fe2+ [periplasm] + H+ [periplasm] → H+ [cytosol] + Fe2+ [cytosol]
   Genes: S2597

7. iron (+2) transport in via permease (no H+)
   Fe2+ [periplasm] → Fe2+ [cytosol]
   Genes: S3285

8. ferroxidase, EC 1.16.3.1
   O2 + 4 Fe2+ + 4 H+ → 2 H2O + 4 Fe3+  (periplasm)
   Genes: S0122

9. iron (III) transport via ABC system (periplasm to cytoplasm), EC 3.6.3.30
   H2O [cytosol] + Fe3+ [periplasm] + ATP [cytosol] → Fe3+ [cytosol] + ADP [cytosol] + Phosphate [cytosol] + H+ [cytosol]

10. aerobactin reductase
   2 Aerobactin + Reduced FMN → 2 Fe2+ + FMN + 2 H+ + 2 aerobactin minus Fe3  (cytosol)

11. aerobactin reductase
   2 Aerobactin + Reduced riboflavin → 2 H+ + 2 aerobactin minus Fe3 + Riboflavin + 2 Fe2+  (cytosol)

12. aerobactin Fe-loading reaction (spontaneous)
   Fe3+ + aerobactin minus Fe3 → Aerobactin  (extracellular space)
   Genes: none (spontaneous)

13. calcium (Ca+2) transport out via proton antiport (periplasm)
   H+ [periplasm] + Calcium [cytosol] → Calcium [periplasm] + H+ [cytosol]
   Genes: S1303

14. calcium / sodium antiporter (1:1)
   Sodium [periplasm] + Calcium [cytosol] ⇌ Calcium [periplasm] + Sodium [cytosol]
   Genes: S3454

15. chloride transport out via proton antiport (2:1) (periplasm)
   2 Chloride [periplasm] + H+ [cytosol] → 2 Chloride [cytosol] + H+ [periplasm]
   Genes: S0150 or S1745

16. coprogen(Fe(III)) reductase
   FADH2 + 2 coprogen → 2 coprogen unloaded (no Fe(III)) + FAD + 2 H+ + 2 Fe2+  (cytosol)

17. coprogen unloaded secretion
   coprogen unloaded (no Fe(III)) [cytosol] + H+ [periplasm] → H+ [cytosol] + coprogen unloaded (no Fe(III)) [periplasm]

18. coprogen unloaded secretion (extracellular)
   H+ [periplasm] + coprogen unloaded (no Fe(III)) [periplasm] → H+ [cytosol] + coprogen unloaded (no Fe(III)) [extracellular space]

19. coprogen Fe-loading reaction (spontaneaous)
   Fe3+ + coprogen unloaded (no Fe(III)) → coprogen  (extracellular space)
   Genes: none (spontaneous)

20. coprogen(Fe(III)) reductase
   Reduced FMN + 2 coprogen → 2 coprogen unloaded (no Fe(III)) + FMN + 2 H+ + 2 Fe2+  (cytosol)

21. coprogen(Fe(III)) reductase
   2 coprogen + Reduced riboflavin → 2 coprogen unloaded (no Fe(III)) + 2 H+ + Riboflavin + 2 Fe2+  (cytosol)

22. Copper (Cu +1) ABC transporter (periplasm), EC 3.6.3.54
   Cu+ [cytosol] + H2O [cytosol] + ATP [cytosol] → ADP [cytosol] + Cu+ [periplasm] + H+ [cytosol] + Phosphate [cytosol]
   Genes: S0436

23. Cuprous Oxidase (Cu+1), EC 1.16.3
   O2 + 4 Cu+ + 4 H+ → 4 Cu2+ + 2 H2O  (periplasm)
   Genes: S0122

24. copper transport in via permease (no H+)
   Cu2+ [periplasm] → Cu2+ [cytosol]
   Genes: S3285

25. Copper (Cu+2) ABC transporter (periplasm), EC 3.6.3, 3.6.3.4
   Cu2+ [cytosol] + H2O [cytosol] + ATP [cytosol] → H+ [cytosol] + Phosphate [cytosol] + Cu2+ [periplasm] + ADP [cytosol]
   Genes: S4276

26. Cyanide sulfurtransferase (periplasmic), EC 2.8.1.1
   Thiosulfate + Hydrogen cyanide → Thiocyanate + H+ + Sulfite  (periplasm)
   Genes: S1395

27. FMNH2-dependent monooxygenase, EC 1.14.14.5
   Isethionic acid + Reduced FMN + O2 → H+ + Sulfite + H2O + FMN + Glycolaldehyde  (cytosol)
   Genes: S0999

28. FMNH2-dependent monooxygenase (methanesulfonate), EC 1.14.14.34, 1.14.14.5, 1.14.14.
   Reduced FMN + methanesulfonate + O2 → FMN + Sulfite + H2O + H+ + Formaldehyde  (cytosol)
   Genes: S0999

29. FMNH2-dependent monooxygenase (ethanesulfonate)
   ethanesulfonate + Reduced FMN + O2 → H+ + Sulfite + H2O + Acetaldehyde + FMN  (cytosol)
   Genes: S0999

30. FMNH2-dependent monooxygenase (butanesulfonate), EC 1.14.14.5
   butanesulfonate + Reduced FMN + O2 → FMN + Sulfite + H2O + Butanal + H+  (cytosol)
   Genes: S0999

31. FMNH2-dependent monooxygenase (sulfoacetate)
   sulfoacetate + Reduced FMN + O2 → FMN + Sulfite + H2O + H+ + Glyoxylate  (cytosol)
   Genes: S0999

32. ferric 2,3-dihydroxybenzoylserine transport via ABC system (periplasm)
   ferric 2,3-dihydroxybenzoylserine [periplasm] + H2O [cytosol] + ATP [cytosol] → ADP [cytosol] + ferric 2,3-dihydroxybenzoylserine [cytosol] + H+ [cytosol] + Phosphate [cytosol]
   Genes: S0512 and S0508 and S0510 and S0509

33. release of Fe(III) from ferric 2,3-dihydroxybenzoylserine
   ferric 2,3-dihydroxybenzoylserine → 2,3-dihydroxybenzoylserine + Fe3+  (cytosol)

34. ferric-dicitrate transport via ABC system (periplasm)
   H2O [cytosol] + ATP [cytosol] + Fe(III)hydroxamate [periplasm] → ADP [cytosol] + H+ [cytosol] + Phosphate [cytosol] + Fe(III)hydroxamate [cytosol]
   Genes: S0148 and S0146 and S0147

35. Fe(III)hydroxamate reductase
   FADH2 + 2 Fe(III)hydroxamate → FAD + 2 H+ + 2 Fe(III)hydoxamate, unloaded + 2 Fe2+  (cytosol)

36. Fe(III)hydroxamate unloaded secretion
   H+ [periplasm] + Fe(III)hydoxamate, unloaded [cytosol] → H+ [cytosol] + Fe(III)hydoxamate, unloaded [periplasm]

37. Fe(III)hydroxamate unloaded secretion (extracellular)
   Fe(III)hydoxamate, unloaded [periplasm] + H+ [periplasm] → H+ [cytosol] + Fe(III)hydoxamate, unloaded [extracellular space]

38. Fe(III) hydroxamate Fe-loading reaction (spontaneaous)
   Fe(III)hydoxamate, unloaded + Fe3+ → Fe(III)hydroxamate  (extracellular space)
   Genes: none (spontaneous)

39. Fe(III)hydroxamate reductase
   2 Fe(III)hydroxamate + Reduced FMN → 2 H+ + 2 Fe(III)hydoxamate, unloaded + FMN + 2 Fe2+  (cytosol)

40. Fe(III)hydroxamate reductase
   Reduced riboflavin + 2 Fe(III)hydroxamate → 2 H+ + 2 Fe(III)hydoxamate, unloaded + Riboflavin + 2 Fe2+  (cytosol)

41. ferrichrome transport via ABC system (periplasm), EC 3.6.3.34
   H2O [cytosol] + Ferrichrome [periplasm] + ATP [cytosol] → ADP [cytosol] + H+ [cytosol] + Ferrichrome [cytosol] + Phosphate [cytosol]
   Genes: S0148 and S0146 and S0147

42. Ferrichrome reductase
   FADH2 + 2 Ferrichrome → FAD + 2 Ferrichrome minus Fe(III) + 2 H+ + 2 Fe2+  (cytosol)

43. ferrichrome (minus Fe) secretion (to periplasm)
   H+ [periplasm] + Ferrichrome minus Fe(III) [cytosol] → H+ [cytosol] + Ferrichrome minus Fe(III) [periplasm]

44. ferrichrome (minus Fe) secretion (to extracellular)
   H+ [periplasm] + Ferrichrome minus Fe(III) [periplasm] → H+ [cytosol] + Ferrichrome minus Fe(III) [extracellular space]

45. ferrichrome Fe(III)-loading reaction (spontaneous)
   Ferrichrome minus Fe(III) + Fe3+ → Ferrichrome  (extracellular space)
   Genes: none (spontaneous)

46. Ferrichrome reductase
   Reduced FMN + 2 Ferrichrome → 2 H+ + 2 Ferrichrome minus Fe(III) + FMN + 2 Fe2+  (cytosol)

47. Ferrichrome reductase
   2 Ferrichrome + Reduced riboflavin → 2 H+ + 2 Ferrichrome minus Fe(III) + Riboflavin + 2 Fe2+  (cytosol)

48. Fe-enterobactin transport via ABC system (periplasm), EC 3.6.3.34
   H2O [cytosol] + Fe-enterobactin [periplasm] + ATP [cytosol] → ADP [cytosol] + H+ [cytosol] + Fe-enterobactin [cytosol] + Phosphate [cytosol]
   Genes: S0512 and S0508 and S0510 and S0509

49. Enterochelin Esterase (Fe containing)
   3 H2O + Fe-enterobactin → 3 H+ + 3 2,3-dihydroxybenzoylserine + Fe3+  (cytosol)
   Genes: S0503

50. Fe-enterobactin reduction (Fe(III)-unloading)
   FADH2 + 2 Fe-enterobactin → FAD + 2 H+ + 2 Enterochelin + 2 Fe2+  (cytosol)

51. Enterochelin Esterase, EC 3.1.1
   Enterochelin + 3 H2O → 3 H+ + 3 2,3-dihydroxybenzoylserine  (cytosol)
   Genes: S0503

52. enterobactin hydrolase
   Enterochelin + H2O → 2-3-dihydroxybenzoylserine trimer  (cytosol)
   Genes: S0503

53. Fe-enterobactin reduction (Fe(III)-unloading)
   2 Fe-enterobactin + Reduced FMN → 2 Enterochelin + FMN + 2 H+ + 2 Fe2+  (cytosol)

54. Fe-enterobactin reduction (Fe(III)-unloading)
   2 Fe-enterobactin + Reduced riboflavin → 2 Enterochelin + 2 H+ + Riboflavin + 2 Fe2+  (cytosol)

55. enterochelin transport (secretion periplasm)
   H+ [periplasm] + Enterochelin [periplasm] → H+ [cytosol] + Enterochelin [extracellular space]
   Genes: S3280

56. enterobactin Fe(III) binding (spontaneous)
   Enterochelin + Fe3+ → Fe-enterobactin  (extracellular space)
   Genes: none (spontaneous)

57. ferroxamine transport via ABC system (periplasm)
   H2O [cytosol] + ATP [cytosol] + ferroxamine [periplasm] → ADP [cytosol] + H+ [cytosol] + ferroxamine [cytosol] + Phosphate [cytosol]
   Genes: S0148 and S0146 and S0147

58. ferroxamine reductase
   FADH2 + 2 ferroxamine → FAD + 2 H+ + 2 ferroxamine minus Fe(3) + 2 Fe2+  (cytosol)
   Genes: S4670

59. ferroxamine (minus Fe3) secretion (to periplasm)
   H+ [periplasm] + ferroxamine minus Fe(3) [cytosol] → ferroxamine minus Fe(3) [periplasm] + H+ [cytosol]

60. ferroxamine (minus Fe3) secretion (to extracellular)
   ferroxamine minus Fe(3) [periplasm] + H+ [periplasm] → H+ [cytosol] + ferroxamine minus Fe(3) [extracellular space]

61. ferroxamine Fe3-loading reaction (spontaneous)
   Fe3+ + ferroxamine minus Fe(3) → ferroxamine  (extracellular space)
   Genes: none (spontaneous)

62. ferroxamine reductase
   2 ferroxamine + Reduced FMN → 2 H+ + FMN + 2 Fe2+ + 2 ferroxamine minus Fe(3)  (cytosol)
   Genes: S4670

63. ferroxamine reductase
   2 ferroxamine + Reduced riboflavin → 2 H+ + 2 ferroxamine minus Fe(3) + Riboflavin + 2 Fe2+  (cytosol)
   Genes: S4670

64. Hydrogen sulfide oxidation
   Hydrogen sulfide + 2 O2 → 2 H+ + Sulfate  (cytosol)

65. Mercury (Hg+2) ABC transporter (periplasm)
   Hg2+ [cytosol] + H2O [cytosol] + ATP [cytosol] → ADP [cytosol] + H+ [cytosol] + Hg2+ [periplasm] + Phosphate [cytosol]
   Genes: S4276

66. mercury (Hg+2) transport out via proton antiport (periplasm)
   Hg2+ [cytosol] + H+ [periplasm] → H+ [cytosol] + Hg2+ [periplasm]
   Genes: S3754

67. magnesium (Mg+2) transport in/out via proton antiport (periplasm)
   2 H+ [cytosol] + magnesium [periplasm] ⇌ 2 H+ [periplasm] + magnesium [cytosol]

68. magnesium (+2) transport in via diffusion
   magnesium [periplasm] → magnesium [cytosol]
   Genes: S3861

69. Magnesium (Mg+2) ABC transporter (ubtake, periplasm), EC 3.6.3.2
   ATP [cytosol] + H2O [cytosol] + magnesium [periplasm] → ADP [cytosol] + H+ [cytosol] + Phosphate [cytosol] + magnesium [cytosol]
   Genes: S4510

70. molybdate transport via ABC system (periplasm), EC 3.6.3.29
   H2O [cytosol] + ATP [cytosol] + Molybdate [periplasm] → ADP [cytosol] + H+ [cytosol] + Phosphate [cytosol] + Molybdate [cytosol]
   Genes: (S0549 and S0548 and S0547) or (S2623 and S2625 and S2624 and S3752) or (S2623 and S2626 and S2625 and S2624)

71. nitrious oxide transport (diffusion)
   Nitrous oxide [periplasm] ⇌ Nitrous oxide [cytosol]
   Genes: none (spontaneous)

72. sodium proton antiporter (H:NA is 1.5) (periplasm)
   3 H+ [periplasm] + 2 Sodium [cytosol] → 2 Sodium [periplasm] + 3 H+ [cytosol]
   Genes: S1263

73. sodium proton antiporter (H:NA is 2) (periplasm)
   2 H+ [periplasm] + Sodium [cytosol] → Sodium [periplasm] + 2 H+ [cytosol]
   Genes: S0018

74. sodium transport out via proton antiport (cytoplasm to periplasm)
   H+ [periplasm] + Sodium [cytosol] → Sodium [periplasm] + H+ [cytosol]
   Genes: S0838 or S1303

75. ammonia reversible transport (periplasm)
   Ammonium [periplasm] ⇌ Ammonium [cytosol]
   Genes: S0402 (can also be spontaneous)

76. NO transport (diffusion)
   Nitric oxide [periplasm] ⇌ Nitric oxide [cytosol]
   Genes: none (spontaneous)

77. o2 transport via diffusion (periplasm)
   O2 [periplasm] ⇌ O2 [cytosol]
   Genes: none (spontaneous)

78. phosphate reversible transport via symport (periplasm)
   H+ [periplasm] + Phosphate [periplasm] ⇌ H+ [cytosol] + Phosphate [cytosol]
   Genes: S3235 or S4244

79. phosphate transport via ABC system (uptake, periplasm), EC 3.6.3.27
   ATP [cytosol] + H2O [cytosol] + Phosphate [periplasm] → ADP [cytosol] + H+ [cytosol] + 2 Phosphate [cytosol]
   Genes: S4043 and S4042 and S4044 and S4045

80. selenate transport via proton symport (periplasm)
   Selenate [periplasm] + 2 H+ [periplasm] → 2 H+ [cytosol] + Selenate [cytosol]
   Genes: S2623 and S2626 and S2625 and S2624

81. selenate reductase
   Menaquinol 8 + Selenate → H2O + Menaquinone 8 + selenite  (cytosol)
   Genes: ynfE and ynfF and S1742 and S1743

82. selenate glutathione reductase
   2 H+ + selenite + 4 Reduced glutathione → Selenodiglutathione + 3 H2O + Oxidized glutathione  (cytosol)

83. selenate glutathione reductase II
   Selenodiglutathione + H+ + NADPH → NADP+ + Glutathiolselenolate + Reduced glutathione  (cytosol)

84. selenate glutathione reductase III
   Glutathiolselenolate + NADPH → NADP+ + Selenide + Reduced glutathione  (cytosol)

85. arsenate reductase, EC 1.20.4.1
   arsenate + 2 Reduced glutathione → H2O + arsenite + Oxidized glutathione  (cytosol)
   Genes: S4234 and S1148

86. selenite transport via proton symport (periplasm)
   H+ [periplasm] + selenite [periplasm] → H+ [cytosol] + selenite [cytosol]
   Genes: S2623 and S2626 and S2625 and S2624

87. SO2 transport via diffusion (periplasm)
   sulfur dioxide [periplasm] ⇌ sulfur dioxide [cytosol]
   Genes: none (spontaneous)

88. sulfate transport in via proton symport (periplasm to cytoplasm)
   Sulfate [periplasm] + H+ [periplasm] → Sulfate [cytosol] + H+ [cytosol]
   Genes: S1293

89. sulfate transport via ABC system (periplasm), EC 3.6.3.25
   Sulfate [periplasm] + H2O [cytosol] + ATP [cytosol] → Sulfate [cytosol] + ADP [cytosol] + H+ [cytosol] + Phosphate [cytosol]
   Genes: (S2623 and S2626 and S2625 and S2624) or (S0549 and S0548 and S0547) or (S2623 and S2625 and S2624 and S3752)

90. thiosulfate transport via ABC system (periplasm), EC 3.6.3.25
   ATP [cytosol] + H2O [cytosol] + Thiosulfate [periplasm] → ADP [cytosol] + H+ [cytosol] + Phosphate [cytosol] + Thiosulfate [cytosol]
   Genes: (S2623 and S2626 and S2625 and S2624) or (S2623 and S2625 and S2624 and S3752)

91. tungstate transport via ABC system (periplasm), EC 3.6.3.55
   ATP [cytosol] + H2O [cytosol] + tungstate [periplasm] → ADP [cytosol] + H+ [cytosol] + tungstate [cytosol] + Phosphate [cytosol]
   Genes: S0549 and S0548 and S0547

92. Enterobactin secretion
   H+ [periplasm] + Enterochelin [periplasm] → H+ [cytosol] + Enterochelin [extracellular space]
   Genes: S3280

93. Salmochelin S4 Fe III transport via ABC system periplasm
   Salmochelin-S4-Fe-III [periplasm] + H2O [cytosol] + ATP [cytosol] → ADP [cytosol] + H+ [cytosol] + Salmochelin-S4-Fe-III [cytosol] + Phosphate [cytosol]
   Genes: S0512 and S0508 and S0510 and S0509

94. Salmochelin S4 Fe III binding spontaneous
   Salmochelin-S4 + Fe3+ → Salmochelin-S4-Fe-III  (extracellular space)
   Genes: none (spontaneous)

95. Salmochelin s2 Fe III sequestration
   Salmochelin-S2 + Fe3+ → Salmochelin-S2-Fe-III  (extracellular space)
   Genes: none (spontaneous)

96. Salmochelin s2 Fe III transport via ABC system periplasm
   Salmochelin-S2-Fe-III [periplasm] + H2O [cytosol] + ATP [cytosol] → ADP [cytosol] + H+ [cytosol] + Salmochelin-S2-Fe-III [cytosol] + Phosphate [cytosol]
   Genes: S0512 and S0508 and S0510 and S0509

97. Cadmium (Cd+2) ABC transporter (periplasm), EC 3.6.3.3, 3.6.3.46
   H2O [cytosol] + Cadmium [cytosol] + ATP [cytosol] → ADP [cytosol] + H+ [cytosol] + Cadmium [periplasm] + Phosphate [cytosol]
   Genes: S4276

98. cadmium (+2) transport in via permease (no H+)
   Cadmium [periplasm] → Cadmium [cytosol]
   Genes: S3285

99. cadmium (Cd+2) transport out via proton antiport (periplasm)
   H+ [periplasm] + Cadmium [cytosol] → H+ [cytosol] + Cadmium [periplasm]
   Genes: S3754 or S0560

100. Cobalt (Co+2) ABC transporter (periplasm)
   H2O [cytosol] + Co2+ [cytosol] + ATP [cytosol] → ADP [cytosol] + H+ [cytosol] + Co2+ [periplasm] + Phosphate [cytosol]
   Genes: S4276

101. cobalt transport in via permease (no H+)
   Co2+ [periplasm] → Co2+ [cytosol]
   Genes: S3285 or S3861

102. cobalt (Co+2) transport out via proton antiport (periplasm)
   H+ [periplasm] + Co2+ [cytosol] → H+ [cytosol] + Co2+ [periplasm]
   Genes: S0560 or S3754

103. potassium transport in via proton symport (periplasm)
   H+ [periplasm] + potassium [periplasm] → potassium [cytosol] + H+ [cytosol]
   Genes: (S1378 and S3546 and S3827) or S1337 or S3940

104. potassium transport out via proton antiport (periplasm)
   potassium [cytosol] + H+ [periplasm] → H+ [cytosol] + potassium [periplasm]
   Genes: S1303 or S0838 or S4394 or S0046

105. manganese (Mn+2) transport out via proton antiport (periplasm)
   Mn2+ [cytosol] + H+ [periplasm] → H+ [cytosol] + Mn2+ [periplasm]
   Genes: S3754 or S0560

106. manganese transport in via permease (no H+)
   Mn2+ [periplasm] → Mn2+ [cytosol]
   Genes: S3285

107. Manganese Mn2 transport via ABC system periplasm, EC 3.6.3.35
   H2O [cytosol] + Mn2+ [periplasm] + ATP [cytosol] → ADP [cytosol] + H+ [cytosol] + Mn2+ [cytosol] + Phosphate [cytosol]
   Genes: S1964 and S1965 and S1966 and S1967

108. Nickle (Ni+2) ABC transporter (periplasm), EC 3.6.3.24
   H2O [cytosol] + ATP [cytosol] + nickel [cytosol] → nickel [periplasm] + ADP [cytosol] + H+ [cytosol] + Phosphate [cytosol]
   Genes: S4276

109. nickel (+2) transport in via permease (no H+)
   nickel [periplasm] → nickel [cytosol]
   Genes: S3861

110. nickle (Ni+2) transport out via proton antiport (periplasm)
   H+ [periplasm] + nickel [cytosol] → nickel [periplasm] + H+ [cytosol]
   Genes: S3754 or S0560

111. nickel transport via ABC system (uptake, periplasm), EC 3.6.3.24
   nickel [periplasm] + H2O [cytosol] + ATP [cytosol] → ADP [cytosol] + H+ [cytosol] + Phosphate [cytosol] + nickel [cytosol]
   Genes: (S4269 and S4268 and S4267 and S4266 and S4265) or S4510

112. nitrite transport in via proton symport, reversible (periplasm)
   H+ [periplasm] + Nitrite [periplasm] ⇌ H+ [cytosol] + Nitrite [cytosol]
   Genes: S4377 or S1310

113. nitrate transport in via nitrite antiport (periplasm)
   Nitrite [cytosol] + Nitrate [periplasm] → Nitrate [cytosol] + Nitrite [periplasm]
   Genes: S1310

114. Zinc (Zn+2) ABC transporter, efflux (periplasm), EC 3.6.3.5
   H2O [cytosol] + Zinc [cytosol] + ATP [cytosol] → ADP [cytosol] + H+ [cytosol] + Phosphate [cytosol] + Zinc [periplasm]
   Genes: S4276

115. zinc transport in via permease (no H+)
   Zinc [periplasm] → Zinc [cytosol]
   Genes: S3285

116. zinc (Zn+2) transport out via proton antiport (periplasm)
   H+ [periplasm] + Zinc [cytosol] → H+ [cytosol] + Zinc [periplasm]
   Genes: S3754 or S0560

117. zinc (Zn+2) transport via ABC system (periplasm), EC 3.6.3.5
   Zinc [periplasm] + H2O [cytosol] + ATP [cytosol] → ADP [cytosol] + H+ [cytosol] + Zinc [cytosol] + Phosphate [cytosol]
   Genes: S1933 and S1935 and S1934

Genes: S0481, S0482, cusB, S0490, S4234, S1148, S1303, S3454, S4276, S3754, S0560, S3285, S0150, S1745, S3861, S0122, S0436, S1395, S0503, S0999, S4335, S2597, S0512, S0508, S0510, S0509, S0148, S0146, S0147, S3280, S4670, S1378, S3546, S3827, S1337, S3940, S0838, S4394, S0046, S4510, S0549, S0548, S0547, S2623, S2625, S2624, S3752, S2626, S1263, S0018, S0402, S4269, S4268, S4267, S4266, S4265, S4377, S1310, S3235, S4244, S4043, S4042, S4044, S4045, ynfE, ynfF, S1742, S1743, S1293, S1933, S1935, S1934, S1964, S1965, S1966, S1967

Subsystem: Inorganic Ion Transport and Metabolism